Pathway: Fluorobenzoate degradation - Pseudomonas sp. ML2-2023-6
KEGG pathway psmz00364
Organism: Pseudomonas sp. ML2-2023-6 (Prokaryotes > Bacteria > other Gammaproteobacteria > Pseudomonas)
Projected from a reference pathway through KEGG orthologs, so not all of it need apply to this organism.
Only part of this genome's gene assignments is listed here.
Class: Metabolism > Xenobiotics biodegradation and metabolism

Reactions
* 2-Fluorobenzoate => 2-Fluorocyclohexadiene-cis,cis-1,2-diol-1-carboxylate. 2-Fluorobenzoate + NADH + H+ + Oxygen <=> 2-Fluorocyclohexadiene-cis,cis-1,2-diol-1-carboxylate + NAD+ (R08100, EC 1.14.12.10). Catalysed by benzoate/toluate 1,2-dioxygenase subunit alpha: benA (V6L79_16955); benzoate/toluate 1,2-dioxygenase subunit beta: benB (V6L79_16950); benzoate/toluate 1,2-dioxygenase reductase component: benC (V6L79_16945).
* 2-Fluorobenzoate => 6-Fluorocyclohexadiene-cis,cis-1,2-diol-1-carboxylate. 2-Fluorobenzoate + NADH + H+ + Oxygen <=> 6-Fluorocyclohexadiene-cis,cis-1,2-diol-1-carboxylate + NAD+ (R08101, EC 1.14.12.10). Catalysed by benzoate/toluate 1,2-dioxygenase subunit alpha: benA; benzoate/toluate 1,2-dioxygenase subunit beta: benB; benzoate/toluate 1,2-dioxygenase reductase component: benC.
* 3-Fluorocatechol => 2-Fluoro-cis,cis-muconate. 3-Fluorocatechol + Oxygen <=> 2-Fluoro-cis,cis-muconate (R08114, EC 1.13.11.1). Catalysed by catechol 1,2-dioxygenase: catA (V6L79_16925).
* 5-Fluoromuconolactone => 2-Maleylacetate. 5-Fluoromuconolactone + H2O <=> 2-Maleylacetate + Hydrofluoric acid (R08120, EC 3.1.1.45). Catalysed by carboxymethylenebutenolidase: yghX (V6L79_17705).
* 4-Fluorocatechol => 3-Fluoro-cis,cis-muconate. 4-Fluorocatechol + Oxygen <=> 3-Fluoro-cis,cis-muconate (R08115, EC 1.13.11.1). Catalysed by catechol 1,2-dioxygenase: catA.
* 4-Fluoromuconolactone => 2-Maleylacetate. 4-Fluoromuconolactone + H2O <=> 2-Maleylacetate + Hydrofluoric acid (R08121, EC 3.1.1.45). Catalysed by carboxymethylenebutenolidase: yghX.
* 3-Fluorobenzoate => 3-Fluorocyclohexadiene-cis,cis-1,2-diol-1-carboxylate. 3-Fluorobenzoate + NADH + Oxygen + H+ <=> 3-Fluorocyclohexadiene-cis,cis-1,2-diol-1-carboxylate + NAD+ (R08108, EC 1.14.12.10). Catalysed by benzoate/toluate 1,2-dioxygenase subunit alpha: benA; benzoate/toluate 1,2-dioxygenase subunit beta: benB; benzoate/toluate 1,2-dioxygenase reductase component: benC.
* 3-Fluorobenzoate => 5-Fluorocyclohexadiene-cis,cis-1,2-diol-1-carboxylate. 3-Fluorobenzoate + NADH + H+ + Oxygen <=> 5-Fluorocyclohexadiene-cis,cis-1,2-diol-1-carboxylate + NAD+ (R08109, EC 1.14.12.10). Catalysed by benzoate/toluate 1,2-dioxygenase subunit alpha: benA; benzoate/toluate 1,2-dioxygenase subunit beta: benB; benzoate/toluate 1,2-dioxygenase reductase component: benC.
* 4-Fluorobenzoate => 4-Fluorocyclohexadiene-cis,cis-1,2-diol-1-carboxylate. 4-Fluorobenzoate + NADH + H+ + Oxygen <=> 4-Fluorocyclohexadiene-cis,cis-1,2-diol-1-carboxylate + NAD+ (R08110, EC 1.14.12.10). Catalysed by benzoate/toluate 1,2-dioxygenase subunit alpha: benA; benzoate/toluate 1,2-dioxygenase subunit beta: benB; benzoate/toluate 1,2-dioxygenase reductase component: benC.
